One subsystem of C_comes (behzadk/ParaGEM), a genome-scale metabolic model of an organism or community that the file does not name: 108 reactions and 16 genes.
The model file names no subsystems; reactions are grouped by the subsystem or pathway that their identifiers have in BiGG, VMH, KEGG or MetaCyc, so a group may be only a fragment of its pathway.

reaction | equation | compartment | EC | gene rule | PMID
Acyl-(acyl carrier protein):phosphate acyltransferase (C12:0) | Dodecanoyl-ACP (n-C12:0ACP) + H+ + Phosphate -> Acyl carrier protein + Dodecanoly-phosphate (n-C12:0) | cytosol | - | EEG91604_1 | -
Acyl-phosphate:glycerol-3-phosphate acyltransferase (C12:0) | Dodecanoly-phosphate (n-C12:0) + Glycerol 3-phosphate -> 1-dodecanoyl-sn-glycerol 3-phosphate + H+ + Phosphate | cytosol | - | EEG89422_1 | -
1-tetradecanoyl-sn-glycerol 3-phosphate O-acyltransferase (n-C12:0) | 1-dodecanoyl-sn-glycerol 3-phosphate + Dodecanoyl-ACP (n-C12:0ACP) -> Acyl carrier protein + 1,2-didodecanoyl-sn-glycerol 3-phosphate | cytosol | 2.3.1.51 | EEG90596_1 | -
CDP-diacylglycerol synthetase (n-C12:0) | CTP + H+ + 1,2-didodecanoyl-sn-glycerol 3-phosphate -> CDP-1,2-didodecanoylglycerol + Diphosphate | cytosol | 2.7.7.41 | EEG90770_1 or EEG91343_1 | -
Phosphatidylglycerol synthase (n-C12:0) | CDP-1,2-didodecanoylglycerol + Glycerol 3-phosphate -> CMP + H+ + Phosphatidylglycerophosphate (didodecanoyl, n-C12:0) | cytosol | 2.7.8.5 | EEG89521_1 or EEG90621_1 | -
Phosphatidylserine syntase (n-C12:0) | CDP-1,2-didodecanoylglycerol + L-Serine -> CMP + H+ + Phosphatidylserine (didodecanoyl, n-C12:0) | cytosol | 2.7.8.8 | EEG88417_1 | -
Phosphatidylserine decarboxylase (n-C12:0) | H+ + Phosphatidylserine (didodecanoyl, n-C12:0) -> CO2 + Phosphatidylethanolamine (didodecanoyl, n-C12:0) | cytosol | 4.1.1.65 | EEG88418_1 | -
Acyl-(acyl carrier protein):phosphate acyltransferase (C14:0) | H+ + Myristoyl-ACP (n-C14:0ACP) + Phosphate -> Acyl carrier protein + Tetradecanoyl-phosphate (n-C14:0) | cytosol | - | EEG91604_1 | -
Acyl-phosphate:glycerol-3-phosphate acyltransferase (C14:0) | Glycerol 3-phosphate + Tetradecanoyl-phosphate (n-C14:0) -> 1-tetradecanoyl-sn-glycerol 3-phosphate + H+ + Phosphate | cytosol | - | EEG89422_1 | -
1-tetradecanoyl-sn-glycerol 3-phosphate O-acyltransferase (n-C14:0) | 1-tetradecanoyl-sn-glycerol 3-phosphate + Myristoyl-ACP (n-C14:0ACP) -> Acyl carrier protein + 1,2-ditetradecanoyl-sn-glycerol 3-phosphate | cytosol | 2.3.1.51 | EEG90596_1 | -
CDP-diacylglycerol synthetase (n-C14:0) | CTP + H+ + 1,2-ditetradecanoyl-sn-glycerol 3-phosphate -> CDP-1,2-ditetradecanoylglycerol + Diphosphate | cytosol | 2.7.7.41 | EEG90770_1 or EEG91343_1 | -
Phosphatidylglycerol synthase (n-C14:0) | CDP-1,2-ditetradecanoylglycerol + Glycerol 3-phosphate -> CMP + H+ + Phosphatidylglycerophosphate (ditetradecanoyl, n-C14:0) | cytosol | - | EEG89521_1 or EEG90621_1 | -
Phosphatidylglycerol phosphate phosphatase (n-C14:0) | H2O + Phosphatidylglycerophosphate (ditetradecanoyl, n-C14:0) -> Phosphatidylglycerol (ditetradecanoyl, n-C14:0) + Phosphate | cytosol | - | - | -
Phosphatidylserine syntase (n-C14:0) | CDP-1,2-ditetradecanoylglycerol + L-Serine -> CMP + H+ + Phosphatidylserine (ditetradecanoyl, n-C14:0) | cytosol | - | EEG88417_1 | -
Phosphatidylserine decarboxylase (n-C14:0) | H+ + Phosphatidylserine (ditetradecanoyl, n-C14:0) -> CO2 + Phosphatidylethanolamine (ditetradecanoyl, n-C14:0) | cytosol | - | EEG88418_1 | -
Acyl-(acyl carrier protein):phosphate acyltransferase (C14:1) | H+ + Phosphate + Cis-tetradec-7-enoyl-[acyl-carrier protein] (n-C14:1) -> Acyl carrier protein + Tetradecanoyl-phosphate (n-C14:1) | cytosol | - | EEG91604_1 | -
Acyl-phosphate:glycerol-3-phosphate acyltransferase (C14:1) | Glycerol 3-phosphate + Tetradecanoyl-phosphate (n-C14:1) -> 1-tetradec-7-enoyl-sn-glycerol 3-phosphate + H+ + Phosphate | cytosol | - | EEG89422_1 | -
1-tetradec-7-enoyl-sn-glycerol 3-phosphate O-acyltransferase (n-C14:1) | 1-tetradec-7-enoyl-sn-glycerol 3-phosphate + Cis-tetradec-7-enoyl-[acyl-carrier protein] (n-C14:1) -> Acyl carrier protein + 1,2-ditetradec-7-enoyl-sn-glycerol 3-phosphate | cytosol | 2.3.1.51 | - | -
CDP-diacylglycerol synthetase (n-C14:1) | CTP + H+ + 1,2-ditetradec-7-enoyl-sn-glycerol 3-phosphate -> CDP-1,2-ditetradec-7-enoylglycerol + Diphosphate | cytosol | 2.7.7.41 | EEG91343_1 | -
Phosphatidylglycerol synthase (n-C14:1) | CDP-1,2-ditetradec-7-enoylglycerol + Glycerol 3-phosphate -> CMP + H+ + Phosphatidylglycerophosphate (ditetradec-7-enoyl, n-C14:1) | cytosol | - | EEG90621_1 | -
Phosphatidylglycerol phosphate phosphatase (n-C14:1) | H2O + Phosphatidylglycerophosphate (ditetradec-7-enoyl, n-C14:1) -> Phosphatidylglycerol (ditetradec-7-enoyl, n-C14:1) + Phosphate | cytosol | - | - | -
Acyl-(acyl carrier protein):phosphate acyltransferase (C16:0) | H+ + Palmitoyl-ACP (n-C16:0ACP) + Phosphate -> Acyl carrier protein + Hexadecanoyl-phosphate (n-C16:0) | cytosol | - | EEG91604_1 | -
Acyl-phosphate:glycerol-3-phosphate acyltransferase (C16:0) | Glycerol 3-phosphate + Hexadecanoyl-phosphate (n-C16:0) -> 1-hexadecanoyl-sn-glycerol 3-phosphate + H+ + Phosphate | cytosol | - | EEG89422_1 | -
1-hexadecanoyl-sn-glycerol 3-phosphate O-acyltransferase (n-C16:0) | 1-hexadecanoyl-sn-glycerol 3-phosphate + Palmitoyl-ACP (n-C16:0ACP) -> Acyl carrier protein + 1,2-dihexadecanoyl-sn-glycerol 3-phosphate | cytosol | 2.3.1.51 | EEG90596_1 | -
CDP-diacylglycerol synthetase (n-C16:0) | CTP + H+ + 1,2-dihexadecanoyl-sn-glycerol 3-phosphate -> CDP-1,2-dihexadecanoylglycerol + Diphosphate | cytosol | 2.7.7.41 | EEG90770_1 or EEG91343_1 | -
Phosphatidylglycerol synthase (n-C16:0) | CDP-1,2-dihexadecanoylglycerol + Glycerol 3-phosphate -> CMP + H+ + Phosphatidylglycerophosphate (dihexadecanoyl, n-C16:0) | cytosol | 2.7.8.5 | EEG89521_1 or EEG90621_1 | -
Phosphatidylglycerol phosphate phosphatase (n-C16:0) | H2O + Phosphatidylglycerophosphate (dihexadecanoyl, n-C16:0) -> Phosphatidylglycerol (dihexadecanoyl, n-C16:0) + Phosphate | cytosol | 3.1.3.27 | - | -
Phosphatidylserine syntase (n-C16:0) | CDP-1,2-dihexadecanoylglycerol + L-Serine -> CMP + H+ + Phosphatidylserine (dihexadecanoyl, n-C16:0) | cytosol | 2.7.8.8 | EEG88417_1 | -
Phosphatidylserine decarboxylase (n-C16:0) | H+ + Phosphatidylserine (dihexadecanoyl, n-C16:0) -> CO2 + Phosphatidylethanolamine (dihexadecanoyl, n-C16:0) | cytosol | 4.1.1.65 | EEG88418_1 | -
Acyl-(acyl carrier protein):phosphate acyltransferase (C16:1) | H+ + Cis-hexadec-9-enoyl-[acyl-carrier protein] (n-C16:1) + Phosphate -> Acyl carrier protein + Hexadecanoyl-phosphate (n-C16:1) | cytosol | - | EEG91604_1 | -
Acyl-phosphate:glycerol-3-phosphate acyltransferase (C16:1) | Glycerol 3-phosphate + Hexadecanoyl-phosphate (n-C16:1) -> 1-hexadec-9-enoyl-sn-glycerol 3-phosphate + H+ + Phosphate | cytosol | - | EEG89422_1 | -
1-hexadec-7-enoyl-sn-glycerol 3-phosphate O-acyltransferase (n-C16:1) | 1-hexadec-9-enoyl-sn-glycerol 3-phosphate + Cis-hexadec-9-enoyl-[acyl-carrier protein] (n-C16:1) -> Acyl carrier protein + 1,2-dihexadec-9-enoyl-sn-glycerol 3-phosphate | cytosol | 2.3.1.51 | EEG90596_1 | -
CDP-diacylglycerol synthetase (n-C16:1) | CTP + H+ + 1,2-dihexadec-9-enoyl-sn-glycerol 3-phosphate -> CDP-1,2-dihexadec-9-enoylglycerol + Diphosphate | cytosol | 2.7.7.41 | EEG90770_1 or EEG91343_1 | -
Phosphatidylglycerol synthase (n-C16:1) | CDP-1,2-dihexadec-9-enoylglycerol + Glycerol 3-phosphate -> CMP + H+ + Phosphatidylglycerophosphate (dihexadec-9-enoyl, n-C16:1) | cytosol | 2.7.8.5 | EEG89521_1 or EEG90621_1 | -
Phosphatidylglycerol phosphate phosphatase (n-C16:1) | H2O + Phosphatidylglycerophosphate (dihexadec-9-enoyl, n-C16:1) -> Phosphatidylglycerol (dihexadec-9-enoyl, n-C16:1) + Phosphate | cytosol | 3.1.3.27 | - | -
Phosphatidylserine syntase (n-C16:1) | CDP-1,2-dihexadec-9-enoylglycerol + L-Serine -> CMP + H+ + Phosphatidylserine (dihexadec-9-enoyl, n-C16:1) | cytosol | 2.7.8.8 | EEG88417_1 | -
Phosphatidylserine decarboxylase (n-C16:1) | H+ + Phosphatidylserine (dihexadec-9-enoyl, n-C16:1) -> CO2 + Phosphatidylethanolamine (dihexadec-9enoyl, n-C16:1) | cytosol | 4.1.1.65 | EEG88418_1 | -
Acyl-(acyl carrier protein):phosphate acyltransferase (C18:0) | H+ + Octadecanoyl-ACP (n-C18:0ACP) + Phosphate -> Acyl carrier protein + Octadecanoyl-phosphate (n-C18:0) | cytosol | - | EEG91604_1 | -
Acyl-phosphate:glycerol-3-phosphate acyltransferase (C18:0) | Glycerol 3-phosphate + Octadecanoyl-phosphate (n-C18:0) -> 1-octadecanoyl-sn-glycerol 3-phosphate + H+ + Phosphate | cytosol | - | EEG89422_1 | -
1-octadecanoyl-sn-glycerol 3-phosphate O-acyltransferase (n-C18:0) | 1-octadecanoyl-sn-glycerol 3-phosphate + Octadecanoyl-ACP (n-C18:0ACP) -> Acyl carrier protein + 1,2-dioctadecanoyl-sn-glycerol 3-phosphate | cytosol | 2.3.1.51 | EEG90596_1 | -
CDP-diacylglycerol synthetase (n-C18:0) | CTP + H+ + 1,2-dioctadecanoyl-sn-glycerol 3-phosphate -> CDP-1,2-dioctadecanoylglycerol + Diphosphate | cytosol | 2.7.7.41 | EEG90770_1 or EEG91343_1 | -
Phosphatidylglycerol synthase (n-C18:0) | CDP-1,2-dioctadecanoylglycerol + Glycerol 3-phosphate -> CMP + H+ + Phosphatidylglycerophosphate (dioctadecanoyl, n-C18:0) | cytosol | 2.7.8.5 | EEG89521_1 or EEG90621_1 | -
Phosphatidylglycerol phosphate phosphatase (n-C18:0) | H2O + Phosphatidylglycerophosphate (dioctadecanoyl, n-C18:0) -> Phosphatidylglycerol (dioctadecanoyl, n-C18:0) + Phosphate | cytosol | 3.1.3.27 | - | -
Phosphatidylserine syntase (n-C18:0) | CDP-1,2-dioctadecanoylglycerol + L-Serine -> CMP + H+ + Phosphatidylserine (dioctadecanoyl, n-C18:0) | cytosol | 2.7.8.8 | EEG88417_1 | -
Phosphatidylserine decarboxylase (n-C18:0) | H+ + Phosphatidylserine (dioctadecanoyl, n-C18:0) -> CO2 + Phosphatidylethanolamine (dioctadecanoyl, n-C18:0) | cytosol | 4.1.1.65 | EEG88418_1 | -
Acyl-(acyl carrier protein):phosphate acyltransferase (C18:1) | H+ + Cis-octadec-11-enoyl-[acyl-carrier protein] (n-C18:1) + Phosphate -> Acyl carrier protein + Octadecanoyl-phosphate (n-C18:1) | cytosol | - | EEG91604_1 | -
Acyl-phosphate:glycerol-3-phosphate acyltransferase (C18:1) | Glycerol 3-phosphate + Octadecanoyl-phosphate (n-C18:1) -> 1-octadec-11-enoyl-sn-glycerol 3-phosphate + H+ + Phosphate | cytosol | - | EEG89422_1 | -
1-octadec-7-enoyl-sn-glycerol 3-phosphate O-acyltransferase (n-C18:1) | 1-octadec-11-enoyl-sn-glycerol 3-phosphate + Cis-octadec-11-enoyl-[acyl-carrier protein] (n-C18:1) -> Acyl carrier protein + 1,2-dioctadec-11-enoyl-sn-glycerol 3-phosphate | cytosol | 2.3.1.51 | EEG90596_1 | -
CDP-diacylglycerol synthetase (n-C18:1) | CTP + H+ + 1,2-dioctadec-11-enoyl-sn-glycerol 3-phosphate -> CDP-1,2-dioctadec-11-enoylglycerol + Diphosphate | cytosol | 2.7.7.41 | EEG90770_1 or EEG91343_1 | -
Phosphatidylglycerol synthase (n-C18:1) | CDP-1,2-dioctadec-11-enoylglycerol + Glycerol 3-phosphate -> CMP + H+ + Phosphatidylglycerophosphate (dioctadec-11-enoyl, n-C18:1) | cytosol | 2.7.8.5 | EEG89521_1 or EEG90621_1 | -
Phosphatidylglycerol phosphate phosphatase (n-C18:1) | H2O + Phosphatidylglycerophosphate (dioctadec-11-enoyl, n-C18:1) -> Phosphatidylglycerol (dioctadec-11-enoyl, n-C18:1) + Phosphate | cytosol | 3.1.3.27 | - | -
Phosphatidylserine syntase (n-C18:1) | CDP-1,2-dioctadec-11-enoylglycerol + L-Serine -> CMP + H+ + Phosphatidylserine (dioctadec-11-enoyl, n-C18:1) | cytosol | 2.7.8.8 | EEG88417_1 | -
Phosphatidylserine decarboxylase (n-C18:1) | H+ + Phosphatidylserine (dioctadec-11-enoyl, n-C18:1) -> CO2 + Phosphatidylethanolamine (dioctadec-11-enoyl, n-C18:1) | cytosol | 4.1.1.65 | EEG88418_1 | -
Aldose reductase (acetol) | Acetol + H+ + NADH -> (R)-Propane-1,2-diol + NAD+ | cytosol | - | EEG91215_1 | -
Lysophospholipase L2 (2-acylglycerophosphotidate, n-C14:0) | 2-tetradecanoyl-sn-glycerol 3-phosphate + H2O -> Glycerol 3-phosphate + 2 H+ + Tetradecanoate (n-C14:0) | cytosol | 3.1.1.5 | EEG88603_1 | -
Glycerol-3-phosphate acyltransferase (C12:0) | Dodecanoyl-ACP (n-C12:0ACP) + Glycerol 3-phosphate -> 1-dodecanoyl-sn-glycerol 3-phosphate + Acyl carrier protein | cytosol | 2.3.1.15 | EEG91604_1 | -
Glycerol-3-phosphate acyltransferase (C14:0) | Glycerol 3-phosphate + Myristoyl-ACP (n-C14:0ACP) -> 1-tetradecanoyl-sn-glycerol 3-phosphate + Acyl carrier protein | cytosol | 2.3.1.15 | EEG91604_1 | -
Glycerol-3-phosphate acyltransferase (C16:0) | Glycerol 3-phosphate + Palmitoyl-ACP (n-C16:0ACP) -> 1-hexadecanoyl-sn-glycerol 3-phosphate + Acyl carrier protein | cytosol | 2.3.1.15 | EEG89422_1 or EEG91604_1 | -
Glycerol-3-phosphate acyltransferase (C16:1) | Glycerol 3-phosphate + Cis-hexadec-9-enoyl-[acyl-carrier protein] (n-C16:1) -> 1-hexadec-9-enoyl-sn-glycerol 3-phosphate + Acyl carrier protein | cytosol | 2.3.1.15 | EEG89422_1 or EEG91604_1 | -
Glycerol-3-phosphate acyltransferase (C18:0) | Glycerol 3-phosphate + Octadecanoyl-ACP (n-C18:0ACP) -> 1-octadecanoyl-sn-glycerol 3-phosphate + Acyl carrier protein | cytosol | 2.3.1.15 | EEG89422_1 or EEG91604_1 | -
Glycerol-3-phosphate acyltransferase (C18:1) | Glycerol 3-phosphate + Cis-octadec-11-enoyl-[acyl-carrier protein] (n-C18:1) -> 1-octadec-11-enoyl-sn-glycerol 3-phosphate + Acyl carrier protein | cytosol | 2.3.1.15 | EEG89422_1 or EEG91604_1 | -
Glycerol-3-phosphate dehydrogenase (NAD) | Glycerol 3-phosphate + NAD+ <-> Dihydroxyacetone phosphate + H+ + NADH | cytosol | 1.1.1.94 | EEG89423_1 or EEG91385_1 | -
Lysophospholipase L2 (2-acylglycerophosphotidate, n-C14:1) | 2-tetradec-7-enoyl-sn-glycerol 3-phosphate + H2O -> Glycerol 3-phosphate + 2 H+ + Tetradecenoate (n-C14:1) | cytosol | 3.1.1.5 | EEG88603_1 | -
Lysophospholipase L2 (2-acylglycerophosphotidate, n-C16:0) | 2-hexadecanoyl-sn-glycerol 3-phosphate + H2O -> Glycerol 3-phosphate + 2 H+ + Hexadecanoate (n-C16:0) | cytosol | 3.1.1.5 | EEG88603_1 | -
Lysophospholipase L2 (2-acylglycerophosphotidate, n-C16:1) | 2-hexadec-9-enoyl-sn-glycerol 3-phosphate + H2O -> Glycerol 3-phosphate + 2 H+ + Hexadecenoate (n-C16:1) | cytosol | - | EEG88603_1 | -
Lysophospholipase L2 (2-acylglycerophosphotidate, n-C18:0) | 2-octadecanoyl-sn-glycerol 3-phosphate + H2O -> Glycerol 3-phosphate + 2 H+ + Octadecanoate (n-C18:0) | cytosol | 3.1.1.5 | EEG88603_1 | -
Lysophospholipase L2 (2-acylglycerophosphotidate, n-C18:1) | 2-octadec-11-enoyl-sn-glycerol 3-phosphate + H2O -> Glycerol 3-phosphate + 2 H+ + Octadecenoate (n-C18:1) | cytosol | - | EEG88603_1 | -
Lysophospholipase L2 (2-acylglycerophosphoethanolamine, n-C12:0) | 2-Acyl-sn-glycero-3-phosphoethanolamine (n-C12:0) + H2O -> Dodecanoate (n-C12:0) + Sn-Glycero-3-phosphoethanolamine + H+ | cytosol | - | EEG88603_1 | -
2-acyl-glycerophospho-glycerol acyltransferase (n-C12:0) | 2-Acyl-sn-glycero-3-phosphoglycerol (n-C12:0) + ATP + Dodecanoate (n-C12:0) -> AMP + Phosphatidylglycerol (didodecanoyl, n-C12:0) + Diphosphate | cytosol | - | - | -
Glycerophosphodiester phosphodiesterase (Glycerophosphoethanolamine) | Sn-Glycero-3-phosphoethanolamine + H2O -> Ethanolamine + Glycerol 3-phosphate + H+ | cytosol | 3.1.4.46 | EEG88759_1 or EEG91462_1 | -
Lysophospholipase L2 (2-acylglycerophosphoethanolamine, n-C14:0) | 2-Acyl-sn-glycero-3-phosphoethanolamine (n-C14:0) + H2O -> Sn-Glycero-3-phosphoethanolamine + H+ + Tetradecanoate (n-C14:0) | cytosol | - | EEG88603_1 | -
Lysophospholipase L2 (2-acylglycerophosphoethanolamine, n-C16:0) | 2-Acyl-sn-glycero-3-phosphoethanolamine (n-C16:0) + H2O -> Sn-Glycero-3-phosphoethanolamine + H+ + Hexadecanoate (n-C16:0) | cytosol | 3.1.1.5 | EEG88603_1 | -
Lysophospholipase L2 (2-acylglycerophosphoethanolamine, n-C16:1) | 2-Acyl-sn-glycero-3-phosphoethanolamine (n-C16:1) + H2O -> Sn-Glycero-3-phosphoethanolamine + H+ + Hexadecenoate (n-C16:1) | cytosol | - | EEG88603_1 | -
Lysophospholipase L2 (2-acylglycerophosphoethanolamine, n-C18:0) | 2-Acyl-sn-glycero-3-phosphoethanolamine (n-C18:0) + H2O -> Sn-Glycero-3-phosphoethanolamine + H+ + Octadecanoate (n-C18:0) | cytosol | 3.1.1.5 | EEG88603_1 | -
Lysophospholipase L2 (2-acylglycerophosphoethanolamine, n-C18:1) | 2-Acyl-sn-glycero-3-phosphoethanolamine (n-C18:1) + H2O -> Sn-Glycero-3-phosphoethanolamine + H+ + Octadecenoate (n-C18:1) | cytosol | - | EEG88603_1 | -
Lysophospholipase L2 (2-acylglycerophosphoglycerol, n-C12:0) | 2-Acyl-sn-glycero-3-phosphoglycerol (n-C12:0) + H2O -> Dodecanoate (n-C12:0) + Glycerophosphoglycerol + H+ | cytosol | - | EEG88603_1 | -
Glycerophosphodiester phosphodiesterase (Glycerophosphoglycerol) | Glycerophosphoglycerol + H2O -> Glycerol + Glycerol 3-phosphate + H+ | cytosol | 3.1.4.46 | EEG88759_1 or EEG91462_1 | -
Phosphatidylglycerol phosphate phosphatase (periplasm, n-C14:0) | H2O + Phosphatidylglycerophosphate (didodecanoyl, n-C12:0) -> Phosphatidylglycerol (didodecanoyl, n-C12:0) + Phosphate | periplasm | 3.1.3.27 | - | -
Phospholipase A1 (phosphatidylglycerol, n-C12:0) (periplasm) | H2O + Phosphatidylglycerol (didodecanoyl, n-C12:0) -> 2-Acyl-sn-glycero-3-phosphoglycerol (n-C12:0) + Dodecanoate (n-C12:0) + H+ | periplasm | - | - | -
Phosphatidylglycerol phosphate phosphatase (periplasm, n-C14:0) | H2O + Phosphatidylglycerophosphate (ditetradecanoyl, n-C14:0) -> Phosphatidylglycerol (ditetradecanoyl, n-C14:0) + Phosphate | periplasm | - | - | -
Cardiolipin synthase (periplasmic, n-C14:0) | 2 Phosphatidylglycerol (ditetradecanoyl, n-C14:0) <-> Cardiolipin (tetratetradecanoyl, n-C14:0) + Glycerol | periplasm | - | EEG91682_1 | -
Cardiolipin hydrolase (periplasm, n-C14:0) | Cardiolipin (tetratetradecanoyl, n-C14:0) + H2O -> H+ + 1,2-ditetradecanoyl-sn-glycerol 3-phosphate + Phosphatidylglycerol (ditetradecanoyl, n-C14:0) | periplasm | - | - | -
Phospholipase A1 (phosphatidate, n-C14:0) (periplasm) | H2O + 1,2-ditetradecanoyl-sn-glycerol 3-phosphate -> 2-tetradecanoyl-sn-glycerol 3-phosphate + Tetradecanoate (n-C14:0) | periplasm | 3.1.1.32 | - | -
Cardiolipin synthase (periplasmic, n-C14:1) | 2 Phosphatidylglycerol (ditetradec-7-enoyl, n-C14:1) <-> Cardiolipin (tetratetradec-7-enoyl, n-C14:1) + Glycerol | periplasm | - | EEG91682_1 | -
Cardiolipin hydrolase (periplasm, n-C14:1) | Cardiolipin (tetratetradec-7-enoyl, n-C14:1) + H2O -> H+ + 1,2-ditetradec-7-enoyl-sn-glycerol 3-phosphate + Phosphatidylglycerol (ditetradec-7-enoyl, n-C14:1) | periplasm | - | - | -
Phospholipase A1 (phosphatidate, n-C14:1) (periplasm) | H2O + 1,2-ditetradec-7-enoyl-sn-glycerol 3-phosphate -> 2-tetradec-7-enoyl-sn-glycerol 3-phosphate + Tetradecenoate (n-C14:1) | periplasm | 3.1.1.32 | - | -
Cardiolipin synthase (periplasmic, n-C16:0) | 2 Phosphatidylglycerol (dihexadecanoyl, n-C16:0) <-> Cardiolipin (tetrahexadecanoyl, n-C16:0) + Glycerol | periplasm | - | EEG91682_1 | -
Cardiolipin hydrolase (periplasm, n-C16:0) | Cardiolipin (tetrahexadecanoyl, n-C16:0) + H2O -> H+ + 1,2-dihexadecanoyl-sn-glycerol 3-phosphate + Phosphatidylglycerol (dihexadecanoyl, n-C16:0) | periplasm | - | - | -
Phospholipase A1 (phosphatidate, n-C16:0) (periplasm) | H2O + 1,2-dihexadecanoyl-sn-glycerol 3-phosphate -> 2-hexadecanoyl-sn-glycerol 3-phosphate + Hexadecanoate (n-C16:0) | periplasm | 3.1.1.32 | - | -
Cardiolipin synthase (periplasmic, n-C16:1) | 2 Phosphatidylglycerol (dihexadec-9-enoyl, n-C16:1) <-> Cardiolipin (tetrahexadec-9-enoyl, n-C16:1) + Glycerol | periplasm | - | EEG91682_1 | -
Cardiolipin hydrolase (periplasm, n-C16:1) | Cardiolipin (tetrahexadec-9-enoyl, n-C16:1) + H2O -> H+ + 1,2-dihexadec-9-enoyl-sn-glycerol 3-phosphate + Phosphatidylglycerol (dihexadec-9-enoyl, n-C16:1) | periplasm | - | - | -
Phospholipase A1 (phosphatidate, n-C16:1) (periplasm) | H2O + 1,2-dihexadec-9-enoyl-sn-glycerol 3-phosphate -> 2-hexadec-9-enoyl-sn-glycerol 3-phosphate + Hexadecenoate (n-C16:1) | periplasm | - | - | -
Cardiolipin synthase (periplasmic, n-C18:0) | 2 Phosphatidylglycerol (dioctadecanoyl, n-C18:0) <-> Cardiolipin (tetraoctadecanoyl, n-C18:0) + Glycerol | periplasm | - | EEG91682_1 | -
Cardiolipin hydrolase (periplasm, n-C18:0) | Cardiolipin (tetraoctadecanoyl, n-C18:0) + H2O -> H+ + 1,2-dioctadecanoyl-sn-glycerol 3-phosphate + Phosphatidylglycerol (dioctadecanoyl, n-C18:0) | periplasm | - | - | -
Phospholipase A1 (phosphatidate, n-C18:0) (periplasm) | H2O + 1,2-dioctadecanoyl-sn-glycerol 3-phosphate -> 2-octadecanoyl-sn-glycerol 3-phosphate + Octadecanoate (n-C18:0) | periplasm | 3.1.1.32 | - | -
Cardiolipin synthase (periplasmic, n-C18:1) | 2 Phosphatidylglycerol (dioctadec-11-enoyl, n-C18:1) <-> Cardiolipin (tetraoctadec-11-enoyl, n-C18:1) + Glycerol | periplasm | - | EEG91682_1 | -
Cardiolipin hydrolase (periplasm, n-C18:1) | Cardiolipin (tetraoctadec-11-enoyl, n-C18:1) + H2O -> H+ + 1,2-dioctadec-11-enoyl-sn-glycerol 3-phosphate + Phosphatidylglycerol (dioctadec-11-enoyl, n-C18:1) | periplasm | - | - | -
Phospholipase A1 (phosphatidate, n-C18:1) (periplasm) | H2O + 1,2-dioctadec-11-enoyl-sn-glycerol 3-phosphate -> 2-octadec-11-enoyl-sn-glycerol 3-phosphate + Octadecenoate (n-C18:1) | periplasm | - | - | -
Phosphatidylglycerol phosphate phosphatase (periplasm, n-C16:0) | H2O + Phosphatidylglycerophosphate (dihexadecanoyl, n-C16:0) -> Phosphatidylglycerol (dihexadecanoyl, n-C16:0) + Phosphate | periplasm | 3.1.3.27 | - | -
Phosphatidylglycerol phosphate phosphatase (periplasm, n-C16:1) | H2O + Phosphatidylglycerophosphate (dihexadec-9-enoyl, n-C16:1) -> Phosphatidylglycerol (dihexadec-9-enoyl, n-C16:1) + Phosphate | periplasm | 3.1.3.27 | - | -
Phosphatidylglycerol phosphate phosphatase (periplasm, n-C18:0) | H2O + Phosphatidylglycerophosphate (dioctadecanoyl, n-C18:0) -> Phosphatidylglycerol (dioctadecanoyl, n-C18:0) + Phosphate | periplasm | 3.1.3.27 | - | -
Phosphatidylglycerol phosphate phosphatase (periplasm, n-C18:1) | H2O + Phosphatidylglycerophosphate (dioctadec-11-enoyl, n-C18:1) -> Phosphatidylglycerol (dioctadec-11-enoyl, n-C18:1) + Phosphate | periplasm | 3.1.3.27 | - | -
Phospholipase A1 (phosphatidylethanolamine, n-C12:0) (periplasm) | H2O + Phosphatidylethanolamine (didodecanoyl, n-C12:0) -> 2-Acyl-sn-glycero-3-phosphoethanolamine (n-C12:0) + Dodecanoate (n-C12:0) + H+ | periplasm | - | - | -
Phospholipase A1 (phosphatidylethanolamine, n-C14:0) (periplasm) | H2O + Phosphatidylethanolamine (ditetradecanoyl, n-C14:0) -> 2-Acyl-sn-glycero-3-phosphoethanolamine (n-C14:0) + H+ + Tetradecanoate (n-C14:0) | periplasm | - | - | -
Phospholipase A1 (phosphatidylethanolamine, n-C16:0) (periplasm) | H2O + Phosphatidylethanolamine (dihexadecanoyl, n-C16:0) -> 2-Acyl-sn-glycero-3-phosphoethanolamine (n-C16:0) + H+ + Hexadecanoate (n-C16:0) | periplasm | 3.1.1.32 | - | -
Phospholipase A1 (phosphatidylethanolamine, n-C16:1) (periplasm) | H2O + Phosphatidylethanolamine (dihexadec-9enoyl, n-C16:1) -> 2-Acyl-sn-glycero-3-phosphoethanolamine (n-C16:1) + H+ + Hexadecenoate (n-C16:1) | periplasm | - | - | -
Phospholipase A1 (phosphatidylethanolamine, n-C18:0) (periplasm) | H2O + Phosphatidylethanolamine (dioctadecanoyl, n-C18:0) -> 2-Acyl-sn-glycero-3-phosphoethanolamine (n-C18:0) + H+ + Octadecanoate (n-C18:0) | periplasm | 3.1.1.32 | - | -
Phospholipase A1 (phosphatidylethanolamine, n-C18:1) (periplasm) | H2O + Phosphatidylethanolamine (dioctadec-11-enoyl, n-C18:1) -> 2-Acyl-sn-glycero-3-phosphoethanolamine (n-C18:1) + H+ + Octadecenoate (n-C18:1) | periplasm | - | - | -

Genes: EEG91604_1, EEG90596_1, EEG91215_1, EEG89422_1, EEG91682_1, EEG90770_1, EEG91343_1, EEG89423_1, EEG91385_1, EEG88759_1, EEG91462_1, EEG88603_1, EEG89521_1, EEG90621_1, EEG88418_1, EEG88417_1

Subsystem: Glycerophospholipid metabolism